Lysine biosynthesis in Bacillus toyonensis
Subsystem of 155322.0 (lanl/friendlyNets), a genome-scale metabolic model of Bacillus toyonensis. It holds 12 reactions and 9 genes.
The model file names no subsystems; reactions are grouped by the subsystem or pathway that their identifiers have in BiGG, VMH, KEGG or MetaCyc, so a group may be only a fragment of its pathway.

1. Acetyl-L,L-diaminopimelate aminotransferase (rxn03086_c0), EC 2.6.1.-
   N-acetyl-LL-2,6-diaminopimelate + 2-Oxoglutarate <=> L-Glutamate + L-2-Acetamido-6-oxopimelate  (cytosol)
   Genes: QHA19119.1

2. N6-Acetyl-LL-2,6-diaminoheptanedioate amidohydrolase (rxn01972_c0), EC 3.5.1.47
   H2O + N-acetyl-LL-2,6-diaminopimelate <=> Acetate + LL-2,6-Diaminopimelate  (cytosol)
   Genes: QHA19091.1

3. LL-2,6-Diaminoheptanedioate 2-epimerase (rxn01974_c0), EC 5.1.1.7
   LL-2,6-Diaminopimelate <=> meso-2,6-Diaminopimelate  (cytosol)
   Genes: QHA20053.1

4. UDP-N-acetylmuramoyl-L-alanyl-D-glutamate:(L)-meso-2,6-diaminoheptanedioate gamma-ligase (ADP-forming) (rxn02011_c0), EC 6.3.2.13
   UDP-N-acetylmuramoyl-L-alanyl-D-glutamate + ATP + meso-2,6-Diaminopimelate => ADP + Phosphate + H+ + UDP-N-acetylmuramoyl-L-alanyl-D-gamma-glutamyl-meso-2-6-diaminopimelate  (cytosol)
   Genes: QHA19025.1

5. UDP-N-acetylmuramoyl-L-alanyl-D-glutamyl-meso-2,6-diaminoheptanedioate:D-alanyl-D-alanine ligase(ADP-forming) (rxn03164_c0), EC 6.3.2.10, 6.3.2.15
   ATP + Ala-Ala + UDP-N-acetylmuramoyl-L-alanyl-D-gamma-glutamyl-meso-2-6-diaminopimelate => ADP + Phosphate + H+ + UDP-N-acetylmuramoyl-L-alanyl-D-glutamyl-6-carboxy-L-lysyl-D-alanyl- D-alanine  (cytosol)
   Genes: QHA15747.1

6. meso-2,6-diaminoheptanedioate carboxy-lyase (L-lysine-forming) (rxn00313_c0), EC 4.1.1.20
   H+ + meso-2,6-Diaminopimelate => CO2 + L-Lysine  (cytosol)
   Genes: QHA16792.1

7. L-aspartate-4-semialdehyde hydro-lyase [adding pyruvate and cyclizing; (2S,4S)-4-hydroxy-2,3,4,5-tetrahydrodipicolinate-forming] (rxn40037_c0), EC 4.3.3.7
   Pyruvate + L-Aspartate4-semialdehyde <=> (2S,4S)-4-Hydroxy-2,3,4,5-tetrahydrodipicolinate + H2O + H+  (cytosol)
   Genes: QHA18911.1

8. 2,3,4,5-tetrahydrodipicolinate:NADP+ 4-oxidoreductase (rxn39452_c0)
   H2O + NADP + tetrahydrodipicolinate <=> NADPH + H+ + (2S,4S)-4-Hydroxy-2,3,4,5-tetrahydrodipicolinate  (cytosol)
   Genes: QHA16899.1

9. 2,3,4,5-tetrahydrodipicolinate:NAD+ 4-oxidoreductase (rxn39451_c0), EC 1.17.1.8
   H2O + NAD + tetrahydrodipicolinate <=> NADH + H+ + (2S,4S)-4-Hydroxy-2,3,4,5-tetrahydrodipicolinate  (cytosol)
   Genes: QHA16899.1

10. rxn03012 (rxn03012_c0), EC 3.5.99.-
   L-2-Amino-6-oxopimelate => H2O + H+ + tetrahydrodipicolinate  (cytosol)

11. Acetyl-CoA:L-2,3,4,5-tetrahydrodipicolinate N2-acetyltransferase (rxn03030_c0), EC 2.3.1.89
   tetrahydrodipicolinate + H2O + Acetyl-CoA => CoA + L-2-Acetamido-6-oxopimelate  (cytosol)
   Genes: QHA19092.1

12. 2,3,4,5-Tetrahydrodipicolinate:NADP+ oxidoreductase (rxn02929_c0), EC 1.3.1.26
   NADP + tetrahydrodipicolinate <=> NADPH + H+ + Dihydrodipicolinate  (cytosol)
   Genes: QHA16899.1

Genes: QHA19119.1, QHA19092.1, QHA20053.1, QHA19091.1, QHA19025.1, QHA16792.1, QHA15747.1, QHA16899.1, QHA18911.1